genome-scale metabolic model for Pseudomonas aeruginosa PAO1 (medeirosfilho1/Integration-paeruginosa): One carbon pool by folate
Organism: Pseudomonas aeruginosa PAO1
7 reactions and 4 genes.

reaction | equation | compartment | EC | gene rule | PMID
Dihydrofolate:NADP+ oxidoreductase | NADPH + H+ + Folate ⇌ NADP + Dihydrofolate | cytosol | 1.5.1.3 | folA [PA0350] | -
5,6,7,8-Tetrahydrofolate:NADP+ oxidoreductase | NADPH + H+ + Dihydrofolate ⇌ NADP + Tetrahydrofolate | cytosol | 1.5.1.3 | folA [PA0350] | -
5-Formyltetrahydrofolate cyclo-ligase (ADP-forming) | ATP + 5-Formyltetrahydrofolate → ADP + Phosphate + 5-10-Methenyltetrahydrofolate | cytosol | 6.3.3.2 | PA5228 | -
5,10-methylenetetrahydrofolate:NADP+ oxidoreductase | NADPH + 5-10-Methenyltetrahydrofolate ⇌ NADP + 5-10-Methylenetetrahydrofolate | cytosol | 1.5.1.5 | folD [PA1796] | -
5-methyltetrahydrofolate:NADP+ oxidoreductase | NADPH + H+ + 5-10-Methylenetetrahydrofolate ⇌ NADP + 5-Methyltetrahydrofolate | cytosol | 1.5.1.20 | metF [PA0430] | -
5-methyltetrahydrofolate:NAD+ oxidoreductase | NADH + H+ + 5-10-Methylenetetrahydrofolate ⇌ NAD + 5-Methyltetrahydrofolate | cytosol | 1.5.1.20 | metF [PA0430] | -
5,10-Methenyltetrahydrofolate 5-hydrolase(decyclizing) | H2O + 5-10-Methenyltetrahydrofolate ⇌ H+ + 10-Formyltetrahydrofolate | cytosol | 3.5.4.9 | folD [PA1796] | -